Organism: Yersinia frederiksenii
Category: Metabolite Pathway / Metabolic
Propagated by homology from SMP0653507

Description
The metabolism of 1-Acyl-sn-glycero-3-phosphoethanolamine compounds represents a tightly coordinated sequence of biosynthetic and degradative processes that connect lipid metabolism with central carbon pathways such as glycolysis. The pathway typically begins with the formation of glycerol 3-phosphate, generated through the NADPH-dependent reduction of dihydroxyacetone phosphate (DHAP) by glycerol-3-phosphate dehydrogenase, linking the lipid pathway to glycolytic intermediates. This glycerol 3-phosphate then serves as a foundational scaffold for phospholipid biosynthesis. In the first acylation step, glycerol-3-phosphate acyltransferase transfers an acyl group from a corresponding acyl-CoA (such as lauroyl-, myristoyl-, or palmitoyl-CoA) to the sn-1 position, producing a lysophosphatidic acid (LysoPA) species. A second acyl chain, typically unsaturated, is added at the sn-2 position by 1-acylglycerol-3-phosphate O-acyltransferase, forming a fully acylated phosphatidic acid (PA). This PA is then activated by CDP-diglyceride synthetase using cytidine triphosphate (CTP) to yield CDP-diacylglycerol (CDP-DG), a key intermediate in the biosynthesis of phospholipids. Through the action of phosphatidylserine synthase, L-serine is incorporated to form phosphatidylserine (PS), which is subsequently decarboxylated by phosphatidylserine decarboxylase to produce phosphatidylethanolamine (PE). This PE can then undergo N-acylation of its ethanolamine headgroup, catalyzed by phospholipase A1, which transfers an additional acyl group (often saturated) from an acyl-CoA to form 1-Acyl-sn-glycero-3-phosphoethanolamine (N-acyl-PE). At this point, the N-acyl-PE molecule may function as a membrane-associated signaling or structural lipid. However, it can also be routed back into central metabolism. Glycerophosphoryl diester phosphodiesterase hydrolyzes the compound to yield 1-acyl-sn-glycerol 3-phosphate, ethanolamine, and a proton. The liberated ethanolamine is further catabolized by ethanolamine ammonia-lyase, which converts it into acetaldehyde and ammonia. Acetaldehyde is then oxidized by acetaldehyde dehydrogenase in the presence of NAD⁺ and Coenzyme A to form acetyl-CoA, a core metabolic intermediate that feeds directly into the TCA cycle or glycolysis via the acetyl-CoA.

Pathway: 1-Acyl-sn-glycero-3-phosphoglycerol (N-C18:0) metabolism (SMP0699089)